SRR9274917.asm1 (Gibbons-Lab/2021_microbiome_course_data): Amino acid metabolism: Valine, Leucine and Isoleucine biosynthesis
Organism: an organism or community that the file does not name
3 reactions and 3 genes.
The model file names no subsystems; reactions are grouped by the subsystem or pathway that their identifiers have in BiGG, VMH, KEGG or MetaCyc, so a group may be only a fragment of its pathway.

- 2-(alpha-Hydroxyethyl)thiamine diphosphate + Pyruvate => (S)-2-Acetolactate + Thiamine diphosphate in the cytosol. Acetolactate synthase (step 2), encoded by k141_95_14 or k141_95_15.
- (S)-2-Aceto-2-hydroxybutanoate => (R)-3-Hydroxy-3-methyl-2-oxopentanoate in the cytosol. Ketol-acid reductoisomerase, encoded by k141_126_14.
- (R)-3-Hydroxy-3-methyl-2-oxopentanoate + H+ + NADPH => (R)-2,3-Dihydroxy-3-methylpentanoate + NADP+ in the cytosol. Ketol-acid reductoisomerase, (R)-2,3-Dihydroxy-3-methylpentanoate forming, encoded by k141_126_14.